AGORA2 Staphylococcus aureus A9635: Galactose metabolism
Organism: Staphylococcus aureus A9635
8 reactions and 5 genes.

- H2O + Lactose 6-phosphate <=> 6-Phospho-D-galactose + D-glucose in the cytosol. 6-phospho-beta-galactosidase (EC 3.2.1.85), no gene assigned.
- H2O + Lactose 6-phosphate <=> 6-Phospho-D-galactose + beta D-glucose in the cytosol. 6-phospho-beta-galactosidase (EC 3.2.1.85), encoded by SALG_RS06290. MetaNetX MNXR59466.
- 6-Phospho-D-galactose <=> D-Tagatose 6-phosphate in the cytosol. galactose-6-phosphate isomerase (EC 5.3.1.26), no gene assigned. MetaNetX MNXR55526.
- ATP + D-Galactose => ADP + D-galactopyranose 1-phosphate + H+ in the cytosol. Galactokinase (EC 2.7.1.6), no gene assigned. MetaNetX MNXR32659.
- D-galactopyranose 1-phosphate + UDPglucose <=> D-Glucose 1-phosphate + UDP-D-galactose(2-) in the cytosol. UDPglucose-Hexose-1-Phosphate Uridylyltransferase (EC 2.7.7.12), no gene assigned. KEGG R00955; MetaNetX MNXR105090.
- D-Glucose 1-phosphate + H+ + UTP <=> Diphosphate + UDPglucose in the cytosol. UTP-Glucose-1-Phosphate Uridylyltransferase (EC 2.7.7.9), encoded by SALG_RS18435. MetaNetX MNXR69105.
- UDPglucose <=> UDP-D-galactose(2-) in the cytosol. UDPglucose 4-Epimerase (EC 5.1.3.2), encoded by SALG_RS14930 or SALG_RS14760. KEGG R00291; MetaNetX MNXR105057.
- D-Tagatose 1,6-biphosphate <=> Dihydroxyacetone phosphate + Glyceraldehyde 3-phosphate in the cytosol. Tagatose-bisphosphate aldolase (EC 4.1.2.40), encoded by SALG_RS06305. MetaNetX MNXR51075.